Path2Models BMID000000141516: Porphyrin and chlorophyll metabolism
Organism: Kocuria rhizophila (strain ATCC 9341 / DSM 348 / NBRC 103217 / DC2201)
26 reactions and 25 genes.
The model assigns no subsystems; reactions are grouped by the KEGG pathway of their KEGG reaction, so a group may be only a fragment of its pathway. Arrows are two-way because the pipeline did not curate directions.

1. protoheme IX farnesyltransferase, EC 2.5.1.-
   H2O + heme b + Farnesyl diphosphate <-> diphosphate(3-) + ferroheme o  (intracellular)
   Genes: KRH_12200 or MetaCyc_GJ8F_1252_MONOMER

2. R07412
   ferroheme o <-> heme a  (intracellular)
   Genes: KRH_12220

3. L-glutamate:tRNA(Glu) ligase (AMP-forming), EC 6.1.1.17, 6.1.1.24
   ATP + L-glutamate + tRNA(Glu) <-> diphosphate(3-) + AMP + L-glutamyl-tRNA(Glu)  (intracellular)
   Genes: KRH_05030 or KRH_10280 or MetaCyc_GJ8F_1049_MONOMER

4. L-glutamate-semialdehyde: NADP+ oxidoreductase(L-glutamyl-tRNA(Glu)-forming), EC 1.2.1.70
   H(+) + NADPH + L-glutamyl-tRNA(Glu) <-> (S)-4-amino-5-oxopentanoic acid zwitterion + NADP(+) + tRNA(Glu)  (intracellular)
   Genes: KRH_08480 or MetaCyc_GJ8F_864_MONOMER

5. (S)-4-Amino-5-oxopentanoate 4,5-aminomutase, EC 5.4.3.8
   5-aminolevulinate <-> (S)-4-amino-5-oxopentanoic acid zwitterion  (intracellular)
   Genes: KRH_08560 or MetaCyc_GJ8F_872_MONOMER

6. magnesium-protoporphyrin-IX 13-monomethyl ester,NADPH:oxygen oxidoreductase (hydroxylating), EC 1.14.13.81
   H2O + NADP(+) + 131-hydroxy-magnesium-protoporphyrin IX 13-monomethyl ester <-> H(+) + dioxygen + NADPH + magnesium-protoporphyrin IX 13-monomethyl ester  (intracellular)

7. S-adenosyl-L-methionine:magnesium-protoporphyrin-IX O-methyltransferase, EC 2.1.1.11
   S-adenosyl-L-homocysteine + magnesium-protoporphyrin IX 13-monomethyl ester <-> S-adenosyl-L-methionine + Mg-protoporphyrin  (intracellular)

8. coproporphyrinogen-III:S-adenosyl-L-methionine oxidoreductase(decarboxylating), EC 1.3.99.22
   2 CO(2) + 2 5'-deoxyadenosine + protoporphyrinogen(2-) + 2 L-methionine zwitterion <-> 2 S-adenosyl-L-methionine + coproporphyrinogen III(4-)  (intracellular)
   Genes: KRH_13040 or MetaCyc_GJ8F_1337_MONOMER

9. S-adenosyl-L-methionine:uroporphyrin-III C-methyltransferase, EC 2.1.1.107
   H(+) + 2 S-adenosyl-L-homocysteine + dihydrosirohydrochlorin <-> 2 S-adenosyl-L-methionine + uroporphyrinogen III(8-)  (intracellular)
   Genes: KRH_11210

10. Uroporphyrinogen-III carboxy-lyase, EC 4.1.1.37
   4 H(+) + uroporphyrinogen III(8-) <-> 4 CO(2) + coproporphyrinogen III(4-)  (intracellular)
   Genes: KRH_08490 or MetaCyc_GJ8F_865_MONOMER

11. Uroporphyrinogen I carboxy-lyase, EC 4.1.1.37
   4 H(+) + uroporphyrinogen I <-> 4 CO(2) + coproporphyrinogen I  (intracellular)
   Genes: KRH_08490 or MetaCyc_GJ8F_865_MONOMER

12. Coproporphyrinogen:oxygen oxidoreductase(decarboxylating), EC 1.3.3.3
   2 H(+) + dioxygen + coproporphyrinogen III(4-) <-> 2 CO(2) + 2 H2O + protoporphyrinogen(2-)  (intracellular)
   Genes: KRH_13040

13. protoporphyrinogen-IX:oxygen oxidoreductase, EC 1.3.3.4
   3 hydrogen peroxide + Protoporphyrin <-> protoporphyrinogen(2-) + 3 dioxygen  (intracellular)
   Genes: KRH_08500 or MetaCyc_GJ8F_866_MONOMER

14. magnesium-protoporphyrin-IX 13-monomethyl ester,NADPH:oxygen oxidoreductase (hydroxylating), EC 1.14.13.81
   2 H2O + NADP(+) + 131-oxo-magnesium-protoporphyrin IX 13-monomethyl ester <-> H(+) + dioxygen + NADPH + 131-hydroxy-magnesium-protoporphyrin IX 13-monomethyl ester  (intracellular)

15. magnesium-protoporphyrin-IX 13-monomethyl ester,NADPH:oxygen oxidoreductase (hydroxylating), EC 1.14.13.81
   2 H2O + NADP(+) + divinyl protochlorophyllide a <-> H(+) + dioxygen + NADPH + 131-oxo-magnesium-protoporphyrin IX 13-monomethyl ester  (intracellular)

16. protoporphyrinogen IX:menaquinone oxidoreductase, EC 1.3.5.3
   Protoporphyrin + 3 Menaquinol <-> protoporphyrinogen(2-) + 3 Menaquinone  (intracellular)
   Genes: KRH_08500

17. Hydroxymethylbilane hydro-lyase(cyclizing), EC 4.2.1.75
   H2O + uroporphyrinogen III(8-) <-> preuroporphyrinogen(8-)  (intracellular)
   Genes: KRH_17070

18. porphobilinogen:(4-[2-carboxyethyl]-3-[carboxymethyl]pyrrol-2-yl)methyltransferase (hydrolysing), EC 2.5.1.61, 4.2.1.24, 4.3.1.8
   H2O + 4 porphobilinogen(1-) <-> 4 NH4(+) + preuroporphyrinogen(8-)  (intracellular)
   Genes: KRH_08530

19. Magnesium-protoporphyrin IX chelatase, EC 6.6.1.1
   H2O + ATP + Mg(2+) + Protoporphyrin <-> 3 H(+) + ADP + phosphate + Mg-protoporphyrin  (intracellular)
   Genes: MetaCyc_GJ8F_1095_MONOMER

20. Chlorophyllide-a:NADP+ 7,8-oxidoreductase, EC 1.3.1.33
   H(+) + NADPH + monovinyl protochlorophyllide a <-> NADP(+) + chlorophyllide a  (intracellular)

21. ATP-dependent ferredoxin:protochlorophyllide-a 7,8-oxidoreductase, EC 1.3.7.7
   reduced ferredoxin + 2 ATP + chlorophyllide a <-> oxidized ferredoxin + 2 ADP + 2 phosphate + monovinyl protochlorophyllide a  (intracellular)

22. chlorophyllide-a:NADP+ oxidoreductase, EC 1.3.1.33, 1.3.1.75
   H(+) + NADPH + divinyl protochlorophyllide a <-> NADP(+) + monovinyl protochlorophyllide a  (intracellular)

23. protoheme ferro-lyase (protoporphyrin-forming), EC 4.99.1.1
   2 H(+) + heme b <-> Fe(2+) + Protoporphyrin  (intracellular)
   Genes: KRH_08520 or MetaCyc_GJ8F_868_MONOMER

24. S-Adenosyl-L-methionine:uroporphyrin-III C-methyltransferase, EC 4.99.1.4
   H(+) + 2 H(+) + siroheme <-> Fe(2+) + sirohydrochlorin  (intracellular)
   Genes: KRH_11210 or MetaCyc_GJ8F_1147_MONOMER

25. S-Adenosyl-L-methionine:uroporphyrin-III C-methyltransferase, EC 1.3.1.76, 2.1.1.107
   H(+) + NADH(2-) + sirohydrochlorin <-> NAD(+) + dihydrosirohydrochlorin  (intracellular)
   Genes: KRH_11210

26. 5-aminolevulinate hydro-lyase (adding 5-aminolevulinate and cyclizing; porphobilinogen-forming), EC 4.2.1.24
   H(+) + 2 H2O + porphobilinogen(1-) <-> 2 5-aminolevulinate  (intracellular)
   Genes: KRH_08550 or MetaCyc_GJ8F_871_MONOMER

Genes: KRH_13040, MetaCyc_GJ8F_1337_MONOMER, KRH_12200, MetaCyc_GJ8F_1252_MONOMER, KRH_08520, MetaCyc_GJ8F_868_MONOMER, KRH_08500, MetaCyc_GJ8F_866_MONOMER, KRH_08490, MetaCyc_GJ8F_865_MONOMER, KRH_17070, KRH_11210, KRH_08530, KRH_08550, MetaCyc_GJ8F_871_MONOMER, KRH_08560, MetaCyc_GJ8F_872_MONOMER, KRH_08480, MetaCyc_GJ8F_864_MONOMER, KRH_05030, KRH_10280, MetaCyc_GJ8F_1049_MONOMER, MetaCyc_GJ8F_1147_MONOMER, KRH_12220, MetaCyc_GJ8F_1095_MONOMER